Rm1021_BL225C (diCenzo-GC/S_meliloti_pSymA_swapping): Streptomycin biosynthesis
Organism: an organism or community that the file does not name
7 reactions and 16 genes.
The model file names no subsystems; reactions are grouped by the subsystem or pathway that their identifiers have in BiGG, VMH, KEGG or MetaCyc, so a group may be only a fragment of its pathway.

reaction | equation | compartment | EC | gene rule | PMID
rxn00216_c0: ATP:D-glucose 6-phosphotransferase | D-Glucose + ATP ⇌ ADP + D-glucose-6-phosphate | cytoplasm | 2.7.1.1, 2.7.1.2 | smc02835 or (smc02835) | -
rxn00883_c0: 1D-myo-Inositol 3-phosphate phosphahydrolase | H2O + Inositol 3-phosphate → H+ + Phosphate + L-Inositol | cytoplasm | 3.1.3.25 | (smc03994 or Annotated_BL225C.CDS.13023 or Annotated_BL225C.CDS.13215 or Annotated_BL225C.CDS.6572) or ((smc03994)) | -
rxn00879_c0: myo-Inositol:NAD+ 2-oxidoreductase | NAD + L-Inositol ⇌ NADH + H+ + 2-Inosose | cytoplasm | 1.1.1.18 | Annotated_BL225C.CDS.12208 or False | -
rxn01675_c0: dTTP:alpha-D-glucose-1-phosphate thymidylyltransferase | Glucose-1-phosphate + TTP ⇌ PPi + dTDPglucose | cytoplasm | 2.7.7.24 | Annotated_BL225C.CDS.12494 or False | -
rxn01997_c0: dTDPglucose 4,6-hydro-lyase | dTDPglucose → H2O + dTDP-4-oxo-6-deoxy-D-glucose | cytoplasm | 4.2.1.46 | (Annotated_BL225C.CDS.12492 or Annotated_BL225C.CDS.13142 or Annotated_BL225C.CDS.12747 or Annotated_BL225C.CDS.13677 or Annotated_BL225C.CDS.12933) or False | -
rxn02000_c0: dTDP-4-dehydro-6-deoxy-D-glucose 3,5-epimerase | dTDP-4-oxo-6-deoxy-D-glucose ⇌ dTDP-4-oxo-L-rhamnose | cytoplasm | 5.1.3.13 | (Annotated_BL225C.CDS.12493 or Annotated_BL225C.CDS.13675) or False | -
rxn02003_c0: dTDP-6-deoxy-L-mannose:NADP+ 4-oxidoreductase | NADP + dTDP-rhamnose ⇌ NADPH + H+ + dTDP-4-oxo-L-rhamnose | cytoplasm | 1.1.1.133 | Annotated_BL225C.CDS.12491 or False | -